Glutathione metabolism - Staphylococcus pseudintermedius ED99
KEGG pathway sdt00480
Organism: Staphylococcus pseudintermedius ED99 (Prokaryotes > Bacteria > Bacilli > Staphylococcus)
Projected from a reference pathway through KEGG orthologs, so not all of it need apply to this organism.
Class: Metabolism > Metabolism of other amino acids

Reactions
5-Oxoproline => L-Glutamate. ATP + 5-Oxoproline + 2 H2O <=> ADP + Orthophosphate + L-Glutamate (R00251, EC 3.5.2.9). Catalysed by 5-oxoprolinase (ATP-hydrolysing) subunit A: SPSE_1188; 5-oxoprolinase (ATP-hydrolysing) subunit C: SPSE_2026.
Glutathione => Glutathione disulfide. Hydrogen peroxide + 2 Glutathione <=> Glutathione disulfide + 2 H2O (R00274, EC 1.11.1.9). Catalysed by glutathione peroxidase: bsaA (SPSE_1467).
Cys-Gly => Glycine + L-Cysteine. Cys-Gly + H2O <=> L-Cysteine + Glycine (R00899, EC 3.4.11.1). Catalysed by leucyl aminopeptidase: SPSE_1897.
R-S-Cysteinylglycine => S-Substituted L-cysteine + Glycine. R-S-Cysteinylglycine + H2O <=> S-Substituted L-cysteine + Glycine (R04951, EC 3.4.11.1). Catalysed by leucyl aminopeptidase: SPSE_1897.
NADP+ => NADPH. Isocitrate + NADP+ <=> 2-Oxoglutarate + CO2 + NADPH + H+ (R00267, EC 1.1.1.42). Catalysed by isocitrate dehydrogenase: icd (SPSE_1106).
NADP+ => NADPH. 6-Phospho-D-gluconate + NADP+ <=> D-Ribulose 5-phosphate + CO2 + NADPH + H+ (R01528, EC 1.1.1.44). Catalysed by 6-phosphogluconate dehydrogenase: gnd (SPSE_1289).
NADP+ => NADPH. beta-D-Glucose 6-phosphate + NADP+ <=> D-Glucono-1,5-lactone 6-phosphate + NADPH + H+ (R02736, EC 1.1.1.363, 1.1.1.49). Catalysed by glucose-6-phosphate 1-dehydrogenase: zwf (SPSE_1295).
